Annotated_Hydrocow_Kbase (AzizBenA/iABA974_SoF1_GEM): Glycerophospholipid metabolism
Organism: an organism or community that the file does not name
92 reactions and 19 genes.
The model file names no subsystems; reactions are grouped by the subsystem or pathway that their identifiers have in BiGG, VMH, KEGG or MetaCyc, so a group may be only a fragment of its pathway.

1. Lysophospholipase L1 (2-acylglycerophosphoethanolamine, n-C16:1) (periplasm) (rxn08807_c0), EC 3.1.1.5
   H2O + 1-Acyl-sn-glycero-3-phosphoethanolamine hexadec-9-enoyl <=> H+ + Glycerophosphoethanolamine + hexadecenoate  (cytosol)
   Genes: Annotated_genome.CDS.1138
   MetaNetX MNXR142314

2. Lysophospholipase L2 (2-acylglycerophosphoethanolamine, n-C12:0) (rxn08838_c0), EC 3.1.1.5
   H2O + 2-Acyl-sn-glycero-3-phosphoethanolamine dodecanoyl <=> H+ + Glycerophosphoethanolamine + ddca  (cytosol)
   Genes: Annotated_genome.CDS.1138
   MetaNetX MNXR142324

3. Lysophospholipase L1 (2-acylglycerophosphoethanolamine, n-C18:1) (periplasm) (rxn08809_c0), EC 3.1.1.5
   H2O + L-2-Lysophosphatidylethanolamine <=> H+ + Glycerophosphoethanolamine + octadecenoate  (cytosol)
   Genes: Annotated_genome.CDS.1138
   MetaNetX MNXR142316

4. Lysophospholipase L2 (2-acylglycerophosphoethanolamine, n-C16:0) (rxn08841_c0), EC 3.1.1.5
   H2O + 2-Acyl-sn-glycero-3-phosphoethanolamine (n-C16:0) <=> H+ + Palmitate + Glycerophosphoethanolamine  (cytosol)
   Genes: Annotated_genome.CDS.1138
   MetaNetX MNXR142327

5. Lysophospholipase L1 (2-acylglycerophosphotidate, n-C16:0) (periplasm) (rxn08799_c0), EC 3.1.1.5
   H2O + 1-hexadecanoyl-sn-glycerol 3-phosphate <=> 2 H+ + Glycerol-3-phosphate + Palmitate  (cytosol)
   Genes: Annotated_genome.CDS.1138
   MetaNetX MNXR101144

6. Lysophospholipase L2 (2-acylglycerophosphotidate, n-C12:0) (rxn08817_c0), EC 3.1.1.5
   H2O + 2-dodecanoyl-sn-glycerol 3-phosphate <=> 2 H+ + Glycerol-3-phosphate + ddca  (cytosol)
   Genes: Annotated_genome.CDS.1138
   MetaNetX MNXR135861

7. Lysophospholipase L1 (2-acylglycerophosphotidate, n-C12:0) (periplasm) (rxn08796_c0), EC 3.1.1.5
   H2O + 1-dodecanoyl-sn-glycerol 3-phosphate <=> H+ + Glycerol-3-phosphate + ddca  (cytosol)
   Genes: Annotated_genome.CDS.1138
   MetaNetX MNXR135842

8. Lysophospholipase L2 (2-acylglycerophosphotidate, n-C18:1) (rxn08823_c0), EC 3.1.1.5
   H2O + 2-octadec-11-enoyl-sn-glycerol 3-phosphate <=> 2 H+ + Glycerol-3-phosphate + octadecenoate  (cytosol)
   Genes: Annotated_genome.CDS.1138
   MetaNetX MNXR135865

9. Lysophospholipase L1 (2-acylglycerophosphotidate, n-C18:1) (periplasm) (rxn08802_c0), EC 3.1.1.5
   H2O + 1-octadec-11-enoyl-sn-glycerol 3-phosphate <=> 2 H+ + Glycerol-3-phosphate + octadecenoate  (cytosol)
   Genes: Annotated_genome.CDS.1138
   MetaNetX MNXR135846

10. sn-Glycerol-3-phosphate:NADP+ 2-oxidoreductase (rxn00612_c0), EC 1.1.1.94
   NADP + Glycerol-3-phosphate <=> NADPH + H+ + Glycerone-phosphate  (cytosol)
   Genes: Annotated_genome.CDS.1548 and Annotated_genome.CDS.51
   Rhea 11094, 11098; KEGG R00844; MetaNetX MNXR99877

11. sn-Glycerol-3-phosphate:NAD+ 2-oxidoreductase (rxn00611_c0), EC 1.1.1.8, 1.1.1.94
   NAD + Glycerol-3-phosphate <=> NADH + H+ + Glycerone-phosphate  (cytosol)
   Genes: Annotated_genome.CDS.1548 and Annotated_genome.CDS.51
   Rhea 11095; KEGG R00842; MetaNetX MNXR99876

12. sn-Glycerol-3-phosphate:(acceptor) 2-oxidoreductase (rxn00616_c0), EC 1.1.5.3, 1.1.99.5
   FAD + H+ + Glycerol-3-phosphate <=> Glycerone-phosphate + FADH2  (cytosol)
   Genes: Annotated_genome.CDS.1664
   Rhea 31286, 28754; KEGG R00848; MetaNetX MNXR99875

13. Phosphatidylglycerol synthase (n-C16:0) (rxn09111_c0), EC 2.7.8.5
   Glycerol-3-phosphate + CDP-1,2-dihexadecanoylglycerol <=> CMP + Phosphatidylglycerophosphate dihexadecanoyl  (cytosol)
   Genes: Annotated_genome.CDS.4478
   MetaNetX MNXR102592

14. phosphatidylglycerol phosphate phosphatase (n-C16:0) (rxn09104_c0), EC 3.1.3.27
   H2O + Phosphatidylglycerophosphate dihexadecanoyl => Phosphate + H+ + Phosphatidylglycerol dihexadecanoyl  (cytosol)
   MetaNetX MNXR102563

15. apolipoprotein N-acyltransferase (phosphatidylglycerol, periplasm) (rxn08120_c0)
   applipoprotein + Phosphatidylglycerol dihexadecanoyl <=> H+ + Lipoprotein + 2-Acyl-sn-glycero-3-phosphoglycerol hexadecanoyl  (cytosol)
   Genes: Annotated_genome.CDS.664
   MetaNetX MNXR135731

16. apolipoprotein N-acyltransferase (phosphatidylethanolamine, periplasm) (rxn08119_c0)
   applipoprotein + phosphatidylethanolamine dihexadecanoyl <=> H+ + Lipoprotein + 2-Acyl-sn-glycero-3-phosphoethanolamine (n-C16:0)  (cytosol)
   Genes: Annotated_genome.CDS.664
   MetaNetX MNXR95782

17. Lysophospholipase L2 (2-acylglycerophosphoglycerol, n-C16:0) (rxn08848_c0), EC 3.1.1.5
   H2O + 2-Acyl-sn-glycero-3-phosphoglycerol hexadecanoyl <=> H+ + Palmitate + Glycerophosphoglycerol  (cytosol)
   Genes: Annotated_genome.CDS.1138
   MetaNetX MNXR135888

18. Lysophospholipase L2 (2-acylglycerophosphotidate, n-C16:0) (rxn08820_c0), EC 3.1.1.5
   H2O + 2-hexadecanoyl-sn-glycerol 3-phosphate <=> 2 H+ + Glycerol-3-phosphate + Palmitate  (cytosol)
   Genes: Annotated_genome.CDS.1138
   MetaNetX MNXR101165

19. Phosphatidylglycerol synthase (n-C18:1) (rxn09114_c0), EC 2.7.8.5
   Glycerol-3-phosphate + CDP-1,2-dioctadec-11-enoylglycerol <=> CMP + Phosphatidylglycerophosphate dioctadec-11-enoyl  (cytosol)
   Genes: Annotated_genome.CDS.4478
   MetaNetX MNXR135940

20. Lysophospholipase L2 (2-acylglycerophosphotidate, n-C18:0) (rxn08822_c0), EC 3.1.1.5
   H2O + 2-octadecanoyl-sn-glycerol 3-phosphate <=> 2 H+ + Glycerol-3-phosphate + ocdca  (cytosol)
   Genes: Annotated_genome.CDS.1138
   MetaNetX MNXR101167

21. Lysophospholipase L1 (2-acylglycerophosphotidate, n-C18:0) (periplasm) (rxn08801_c0), EC 3.1.1.5
   H2O + 1-octadecanoyl-sn-glycerol 3-phosphate <=> H+ + Glycerol-3-phosphate + ocdca  (cytosol)
   Genes: Annotated_genome.CDS.1138
   MetaNetX MNXR101146

22. Lysophospholipase L2 (2-acylglycerophosphotidate, n-C16:1) (rxn08821_c0), EC 3.1.1.5
   H2O + 2-hexadec-9-enoyl-sn-glycerol 3-phosphate <=> 2 H+ + Glycerol-3-phosphate + hexadecenoate  (cytosol)
   Genes: Annotated_genome.CDS.1138
   MetaNetX MNXR135864

23. glycerol-3-phosphate acyltransferase (C12:0) (rxn08546_c0), EC 2.3.1.15
   Glycerol-3-phosphate + Dodecanoyl-ACP => ACP + 1-dodecanoyl-sn-glycerol 3-phosphate  (cytosol)
   Genes: Annotated_genome.CDS.2001 and Annotated_genome.CDS.1015
   MetaNetX MNXR135825

24. Phosphatidylglycerol synthase (n-C18:0) (rxn09113_c0), EC 2.7.8.5
   Glycerol-3-phosphate + CDP-1,2-dioctadecanoylglycerol <=> CMP + Phosphatidylglycerophosphate dioctadecanoyl  (cytosol)
   Genes: Annotated_genome.CDS.4478
   MetaNetX MNXR102595

25. Phosphatidylglycerol synthase (n-C14:1) (rxn09110_c0), EC 2.7.8.5
   Glycerol-3-phosphate + CDP-1,2-ditetradec-7-enoylglycerol <=> CMP + Phosphatidylglycerophosphate ditetradec-7-enoyl  (cytosol)
   Genes: Annotated_genome.CDS.4478
   MetaNetX MNXR135939

26. Lysophospholipase L2 (2-acylglycerophosphotidate, n-C14:0) (rxn08818_c0), EC 3.1.1.5
   H2O + 2-tetradecanoyl-sn-glycerol 3-phosphate <=> 2 H+ + Glycerol-3-phosphate + Myristic acid  (cytosol)
   Genes: Annotated_genome.CDS.1138
   MetaNetX MNXR135862

27. Glycerophosphodiester phosphodiesterase (Glycerophosphoserine) (rxn08668_c0), EC 3.1.4.46
   H2O + Glycerophosphoserine <=> L-Serine + H+ + Glycerol-3-phosphate  (cytosol)
   Genes: Annotated_genome.CDS.3276
   Rhea 29876; MetaNetX MNXR100412

28. Phosphatidylserine syntase (n-C14:0) (rxn09206_c0), EC 2.7.8.8
   L-Serine + CDP-1,2-ditetradecanoylglycerol => CMP + 2 H+ + phosphatidylserine ditetradecanoyl  (cytosol)
   Genes: Annotated_genome.CDS.3576
   MetaNetX MNXR135986

29. Phosphatidylserine decarboxylase (n-C14:0) (rxn09198_c0), EC 4.1.1.65
   2 H+ + phosphatidylserine ditetradecanoyl => CO2 + phosphatidylethanolamine ditetradecanoyl  (cytosol)
   Genes: Annotated_genome.CDS.3577
   MetaNetX MNXR135981

30. Phosphatidylserine syntase (n-C16:1) (rxn09209_c0), EC 2.7.8.8
   L-Serine + CDP-1,2-dihexadec-9-enoylglycerol => CMP + 2 H+ + phosphatidylserine dihexadec-9-enoyl  (cytosol)
   Genes: Annotated_genome.CDS.3576
   MetaNetX MNXR135988

31. Phosphatidylserine decarboxylase (n-C16:1) (rxn09201_c0), EC 4.1.1.65
   2 H+ + phosphatidylserine dihexadec-9-enoyl => CO2 + phosphatidylethanolamine dihexadec-9enoyl  (cytosol)
   Genes: Annotated_genome.CDS.3577
   MetaNetX MNXR135983

32. Phosphatidylserine syntase (n-C18:0) (rxn09210_c0), EC 2.7.8.8
   L-Serine + CDP-1,2-dioctadecanoylglycerol => CMP + 2 H+ + phosphatidylserine dioctadecanoyl  (cytosol)
   Genes: Annotated_genome.CDS.3576
   MetaNetX MNXR103271

33. Phosphatidylserine decarboxylase (n-C18:0) (rxn09202_c0), EC 4.1.1.65
   2 H+ + phosphatidylserine dioctadecanoyl => CO2 + phosphatidylethanolamine dioctadecanoyl  (cytosol)
   Genes: Annotated_genome.CDS.3577
   MetaNetX MNXR103234

34. Phosphatidylserine syntase (n-C12:0) (rxn09205_c0), EC 2.7.8.8
   L-Serine + CDP-1,2-didodecanoylglycerol => CMP + 2 H+ + phosphatidylserine didodecanoyl  (cytosol)
   Genes: Annotated_genome.CDS.3576
   MetaNetX MNXR135985

35. Phosphatidylserine decarboxylase (n-C12:0) (rxn09197_c0), EC 4.1.1.65
   2 H+ + phosphatidylserine didodecanoyl => CO2 + phosphatidylethanolamine didodecanoyl  (cytosol)
   Genes: Annotated_genome.CDS.3577
   MetaNetX MNXR135980

36. Phosphatidylserine syntase (n-C18:1) (rxn09211_c0), EC 2.7.8.8
   L-Serine + CDP-1,2-dioctadec-11-enoylglycerol => CMP + 2 H+ + phosphatidylserine dioctadec-11-enoyl  (cytosol)
   Genes: Annotated_genome.CDS.3576
   MetaNetX MNXR135989

37. Phosphatidylserine decarboxylase (n-C18:1) (rxn09203_c0), EC 4.1.1.65
   2 H+ + phosphatidylserine dioctadec-11-enoyl => CO2 + phosphatidylethanolamine dioctadec-11-enoyl  (cytosol)
   Genes: Annotated_genome.CDS.3577
   MetaNetX MNXR135984

38. Phosphatidylserine syntase (n-C14:1) (rxn09207_c0), EC 2.7.8.8
   L-Serine + CDP-1,2-ditetradec-7-enoylglycerol => CMP + 2 H+ + phosphatidylserine ditetradec-7-enoyl  (cytosol)
   Genes: Annotated_genome.CDS.3576
   MetaNetX MNXR135987

39. Phosphatidylserine decarboxylase (n-C14:1) (rxn09199_c0), EC 4.1.1.65
   2 H+ + phosphatidylserine ditetradec-7-enoyl => CO2 + phosphatidylethanolamine ditetradec-7-enoyl  (cytosol)
   Genes: Annotated_genome.CDS.3577
   MetaNetX MNXR135982

40. Phosphatidylserine syntase (n-C16:0) (rxn09208_c0), EC 2.7.8.8
   L-Serine + CDP-1,2-dihexadecanoylglycerol => CMP + 2 H+ + phosphatidylserine dihexadecanoyl  (cytosol)
   Genes: Annotated_genome.CDS.3576
   MetaNetX MNXR103269

41. Phosphatidylserine decarboxylase (n-C16:0) (rxn09200_c0), EC 4.1.1.65
   2 H+ + phosphatidylserine dihexadecanoyl => CO2 + phosphatidylethanolamine dihexadecanoyl  (cytosol)
   Genes: Annotated_genome.CDS.3577
   MetaNetX MNXR103232

42. Phospholipase A2 (phosphatidylethanolamine, n-C16:0) (periplasm) (rxn09154_c0), EC 3.1.1.4
   H2O + phosphatidylethanolamine dihexadecanoyl => H+ + Palmitate + 1-Acyl-sn-glycero-3-phosphoethanolamine hexadecanoyl  (cytosol)
   MetaNetX MNXR135968

43. Lysophospholipase L1 (2-acylglycerophosphoglycerol, n-C16:0) (periplasm) (rxn08813_c0), EC 3.1.1.5
   H2O + 1-Acyl-sn-glycero-3-phosphoglycerol hexadecanoyl <=> H+ + Palmitate + Glycerophosphoglycerol  (cytosol)
   Genes: Annotated_genome.CDS.1138
   MetaNetX MNXR135857

44. Lysophospholipase L1 (2-acylglycerophosphoethanolamine, n-C16:0) (periplasm) (rxn08806_c0), EC 3.1.1.5
   H2O + 1-Acyl-sn-glycero-3-phosphoethanolamine hexadecanoyl <=> H+ + Palmitate + Glycerophosphoethanolamine  (cytosol)
   Genes: Annotated_genome.CDS.1138
   MetaNetX MNXR142313

45. Phospholipase A1 (phosphatidate, n-C16:0) (periplasm) (rxn09126_c0), EC 3.1.1.32
   H+ + Palmitate + 2-hexadecanoyl-sn-glycerol 3-phosphate => H2O + 1,2-dihexadecanoyl-sn-glycerol 3-phosphate  (cytosol)
   MetaNetX MNXR102970

46. CDP-diacylglycerol synthetase (n-C16:0) (rxn08309_c0), EC 2.7.7.41
   CTP + 1,2-dihexadecanoyl-sn-glycerol 3-phosphate => PPi + H+ + CDP-1,2-dihexadecanoylglycerol  (cytosol)
   Genes: Annotated_genome.CDS.3233
   MetaNetX MNXR97157

47. Lysophospholipase L2 (2-acylglycerophosphoethanolamine, n-C18:1) (rxn08844_c0), EC 3.1.1.5
   H2O + 2-Acyl-sn-glycero-3-phosphoethanolamine octadec-11-enoyl <=> H+ + Glycerophosphoethanolamine + octadecenoate  (cytosol)
   Genes: Annotated_genome.CDS.1138
   MetaNetX MNXR142330

48. Lysophospholipase L2 (2-acylglycerophosphoethanolamine, n-C14:0) (rxn08839_c0), EC 3.1.1.5
   H2O + 2-Acyl-sn-glycero-3-phosphoethanolamine tetradecanoyl <=> H+ + Glycerophosphoethanolamine + Myristic acid  (cytosol)
   Genes: Annotated_genome.CDS.1138
   MetaNetX MNXR142325

49. Lysophospholipase L2 (2-acylglycerophosphoethanolamine, n-C18:0) (rxn08843_c0), EC 3.1.1.5
   H2O + 2-Acyl-sn-glycero-3-phosphoethanolamine (n-C18:0) <=> H+ + Glycerophosphoethanolamine + ocdca  (cytosol)
   Genes: Annotated_genome.CDS.1138
   MetaNetX MNXR142329

50. Lysophospholipase L1 (2-acylglycerophosphoethanolamine, n-C14:0) (periplasm) (rxn08804_c0), EC 3.1.1.5
   H2O + 1-Acyl-sn-glycero-3-phosphoethanolamine tetradecanoyl <=> H+ + Glycerophosphoethanolamine + Myristic acid  (cytosol)
   Genes: Annotated_genome.CDS.1138
   MetaNetX MNXR142311

51. Lysophospholipase L1 (2-acylglycerophosphoethanolamine, n-C12:0) (periplasm) (rxn08803_c0), EC 3.1.1.5
   H2O + 1-Acyl-sn-glycero-3-phosphoethanolamine dodecanoyl <=> H+ + Glycerophosphoethanolamine + ddca  (cytosol)
   Genes: Annotated_genome.CDS.1138
   MetaNetX MNXR142310

52. sn-Glycero-3-phosphoethanolamine glycerophosphohydrolase (rxn01073_c0), EC 3.1.4.2, 3.1.4.46
   H2O + Glycerophosphoethanolamine => H+ + Glycerol-3-phosphate + Aminoethanol  (cytosol)
   Genes: Annotated_genome.CDS.3276
   Rhea 29322; KEGG R01470; MetaNetX MNXR141883, MNXR100411

53. glycerol-3-phosphate acyltransferase (C14:1) (rxn08548_c0), EC 2.3.1.15
   2 H+ + Glycerol-3-phosphate + Tetradecenoyl-ACP => ACP + 1-tetradec-7-enoyl-sn-glycerol 3-phosphate  (cytosol)
   Genes: Annotated_genome.CDS.2001 and Annotated_genome.CDS.1015
   MetaNetX MNXR135826

54. Lysophospholipase L1 (2-acylglycerophosphotidate, n-C14:1) (periplasm) (rxn08798_c0), EC 3.1.1.5
   H2O + 1-tetradec-7-enoyl-sn-glycerol 3-phosphate => 2 H+ + Glycerol-3-phosphate + tetradecenoate  (cytosol)
   Genes: Annotated_genome.CDS.1138
   MetaNetX MNXR135844

55. Phosphatidylglycerol synthase (n-C14:0) (rxn09109_c0), EC 2.7.8.5
   Glycerol-3-phosphate + CDP-1,2-ditetradecanoylglycerol <=> CMP + Phosphatidylglycerophosphate ditetradecanoyl  (cytosol)
   Genes: Annotated_genome.CDS.4478
   MetaNetX MNXR135938

56. glycerol-3-phosphate acyltransferase (C16:0) (rxn08549_c0), EC 2.3.1.15
   2 H+ + Glycerol-3-phosphate + Palmitoyl-ACP => ACP + 1-hexadecanoyl-sn-glycerol 3-phosphate  (cytosol)
   Genes: Annotated_genome.CDS.2001 and Annotated_genome.CDS.1015
   MetaNetX MNXR135827

57. Lysophospholipase L1 (2-acylglycerophosphotidate, n-C16:1) (periplasm) (rxn08800_c0), EC 3.1.1.5
   H2O + 1-hexadec-9-enoyl-sn-glycerol 3-phosphate <=> 2 H+ + Glycerol-3-phosphate + hexadecenoate  (cytosol)
   Genes: Annotated_genome.CDS.1138
   MetaNetX MNXR135845

58. Lysophospholipase L1 (2-acylglycerophosphotidate, n-C14:0) (periplasm) (rxn08797_c0), EC 3.1.1.5
   H2O + 1-tetradecanoyl-sn-glycerol 3-phosphate <=> H+ + Glycerol-3-phosphate + Myristic acid  (cytosol)
   Genes: Annotated_genome.CDS.1138
   MetaNetX MNXR135843

59. Phosphatidylglycerol synthase (n-C12:0) (rxn09108_c0), EC 2.7.8.5
   Glycerol-3-phosphate + CDP-1,2-didodecanoylglycerol <=> CMP + Phosphatidylglycerophosphate didodecanoyl  (cytosol)
   Genes: Annotated_genome.CDS.4478
   MetaNetX MNXR135937

60. Phosphatidylglycerol synthase (n-C16:1) (rxn09112_c0), EC 2.7.8.5
   Glycerol-3-phosphate + CDP-1,2-dihexadec-9-enoylglycerol <=> CMP + Phosphatidylglycerophosphate dihexadec-9-enoyl  (cytosol)
   Genes: Annotated_genome.CDS.4478
   MetaNetX MNXR102594

61. Lysophospholipase L2 (2-acylglycerophosphoglycerol, n-C14:0) (rxn08846_c0), EC 3.1.1.5
   H2O + 2-Acyl-sn-glycero-3-phosphoglycerol tetradecanoyl <=> H+ + Glycerophosphoglycerol + Myristic acid  (cytosol)
   Genes: Annotated_genome.CDS.1138
   MetaNetX MNXR135886

62. Glycerophosphodiester phosphodiesterase (Glycerophosphoglycerol) (rxn08669_c0), EC 3.1.4.46
   H2O + Glycerophosphoglycerol => H+ + Glycerol-3-phosphate + Glycerol  (cytosol)
   Genes: Annotated_genome.CDS.3276
   Rhea 29908; MetaNetX MNXR100413

63. Lysophospholipase L1 (2-acylglycerophosphoglycerol, n-C16:1) (periplasm) (rxn08814_c0), EC 3.1.1.5
   H2O + 1-Acyl-sn-glycero-3-phosphoglycerol hexadec-9-enoyl <=> H+ + Glycerophosphoglycerol + hexadecenoate  (cytosol)
   Genes: Annotated_genome.CDS.1138
   MetaNetX MNXR135858

64. Lysophospholipase L2 (2-acylglycerophosphoglycerol, n-C12:0) (rxn08845_c0), EC 3.1.1.5
   H2O + 2-Acyl-sn-glycero-3-phosphoglycerol dodecanoyl <=> H+ + ddca + Glycerophosphoglycerol  (cytosol)
   Genes: Annotated_genome.CDS.1138
   MetaNetX MNXR135885

65. Lysophospholipase L1 (2-acylglycerophosphoglycerol, n-C12:0) (periplasm) (rxn08810_c0), EC 3.1.1.5
   H2O + 1-Acyl-sn-glycero-3-phosphoglycerol dodecanoyl <=> H+ + ddca + Glycerophosphoglycerol  (cytosol)
   Genes: Annotated_genome.CDS.1138
   MetaNetX MNXR135854

66. Lysophospholipase L1 (2-acylglycerophosphoglycerol, n-C18:0) (periplasm) (rxn08815_c0), EC 3.1.1.5
   H2O + 1-Acyl-sn-glycero-3-phosphoglycerol octadecanoyl <=> H+ + ocdca + Glycerophosphoglycerol  (cytosol)
   Genes: Annotated_genome.CDS.1138
   MetaNetX MNXR135859

67. Lysophospholipase L2 (2-acylglycerophosphoglycerol, n-C18:0) (rxn08850_c0), EC 3.1.1.5
   H2O + 2-Acyl-sn-glycero-3-phosphoglycerol octadecanoyl <=> H+ + ocdca + Glycerophosphoglycerol  (cytosol)
   Genes: Annotated_genome.CDS.1138
   MetaNetX MNXR135890

68. 2-acyl-glycerophospho-glycerol acyltransferase (n-C18:0) (rxn07965_c0), EC 2.3.1.40
   ATP + ocdca + 2-Acyl-sn-glycero-3-phosphoglycerol octadecanoyl => PPi + AMP + H+ + Phosphatidylglycerol dioctadecanoyl  (cytosol)
   MetaNetX MNXR135709

69. Phospholipase A1 (phosphatidate, n-C18:0) (periplasm) (rxn09128_c0), EC 3.1.1.32
   H+ + ocdca + 2-octadecanoyl-sn-glycerol 3-phosphate => H2O + 1,2-dioctadecanoyl-sn-glycerol 3-phosphate  (cytosol)
   MetaNetX MNXR102972

70. CDP-diacylglycerol synthetase (n-C18:0) (rxn08311_c0), EC 2.7.7.41
   CTP + 1,2-dioctadecanoyl-sn-glycerol 3-phosphate => PPi + H+ + CDP-1,2-dioctadecanoylglycerol  (cytosol)
   Genes: Annotated_genome.CDS.3233
   MetaNetX MNXR97160

71. Lysophospholipase L1 (2-acylglycerophosphoglycerol, n-C14:1) (periplasm) (rxn08812_c0), EC 3.1.1.5
   H2O + 1-Acyl-sn-glycero-3-phosphoglycerol tetradec-7-enoyl <=> H+ + Glycerophosphoglycerol + tetradecenoate  (cytosol)
   Genes: Annotated_genome.CDS.1138
   MetaNetX MNXR135856

72. Lysophospholipase L2 (2-acylglycerophosphoglycerol, n-C18:1) (rxn08851_c0), EC 3.1.1.5
   H2O + 2-Acyl-sn-glycero-3-phosphoglycerol octadec-11-enoyl <=> H+ + Glycerophosphoglycerol + octadecenoate  (cytosol)
   Genes: Annotated_genome.CDS.1138
   MetaNetX MNXR135891

73. Lysophospholipase L1 (2-acylglycerophosphoglycerol, n-C14:0) (periplasm) (rxn08811_c0), EC 3.1.1.5
   H2O + 1-Acyl-sn-glycero-3-phosphoglycerol tetradecanoyl <=> H+ + Glycerophosphoglycerol + Myristic acid  (cytosol)
   Genes: Annotated_genome.CDS.1138
   MetaNetX MNXR135855

74. Lysophospholipase L1 (2-acylglycerophosphoglycerol, n-C18:1) (periplasm) (rxn08816_c0), EC 3.1.1.5
   H2O + 1-Acyl-sn-glycero-3-phosphoglycerol octadec-11-enoyl <=> H+ + Glycerophosphoglycerol + octadecenoate  (cytosol)
   Genes: Annotated_genome.CDS.1138
   MetaNetX MNXR135860

75. Lysophospholipase L2 (2-acylglycerophosphoglycerol, n-C16:1) (rxn08849_c0), EC 3.1.1.5
   H2O + 2-Acyl-sn-glycero-3-phosphoglycerol hexadec-9-enoyl <=> H+ + Glycerophosphoglycerol + hexadecenoate  (cytosol)
   Genes: Annotated_genome.CDS.1138
   MetaNetX MNXR135889

76. Lysophospholipase L2 (2-acylglycerophosphoethanolamine, n-C16:1) (rxn08842_c0), EC 3.1.1.5
   H2O + 2-Acyl-sn-glycero-3-phosphoethanolamine hexadec-9-enoyl <=> H+ + Glycerophosphoethanolamine + hexadecenoate  (cytosol)
   Genes: Annotated_genome.CDS.1138
   MetaNetX MNXR142328

77. Lysophospholipase L1 (2-acylglycerophosphoethanolamine, n-C14:1) (periplasm) (rxn08805_c0), EC 3.1.1.5
   H2O + 1-Acyl-sn-glycero-3-phosphoethanolamine tetradec-7-enoyl <=> H+ + Glycerophosphoethanolamine + tetradecenoate  (cytosol)
   Genes: Annotated_genome.CDS.1138
   MetaNetX MNXR142312

78. ethanolamine ammonia-lyase (acetaldehyde-forming) (rxn00539_c0), EC 4.3.1.7
   Aminoethanol => NH3 + Acetaldehyde  (cytosol)
   Genes: (Annotated_genome.CDS.2772 and Annotated_genome.CDS.2773 and Annotated_genome.CDS.3789) or Annotated_genome.CDS.3790
   Rhea 15316, 15314; KEGG R00749; MetaNetX MNXR97968

79. CDP-2,3-bis-O-(geranylgeranyl)-sn-glycerol:L-serine 2,3-bis-O-(geranylgeranyl)-sn-glycerol phosphotransferase (rxn25971_c0), EC 2.7.8.38
   L-Serine + CDP-2,3-bis-O-(geranylgeranyl)-sn-glycerol => CMP + H+ + (2S,8S,12E,16E,20E)-2-azaniumyl-13,17,21,25-tetramethyl-5-oxido-8-{[(2E,6E,10E)-3,7,11,15-tetramethylhexadeca-2,6,10,14-tetraen-1-yl]oxy}-4,6,10-trioxa-5-phosphahexacosa-12,16,20,24-tetraen-1-oate 5-oxide  (cytosol)
   Genes: Annotated_genome.CDS.3576
   Rhea 35440, 35442; KEGG R10255; MetaNetX MNXR113613

80. 1-tetradecanoyl-sn-glycerol 3-phosphate O-acyltransferase (n-C14:0) (rxn08084_c0), EC 2.3.1.51
   H+ + Myristoyl-ACP + 1-tetradecanoyl-sn-glycerol 3-phosphate => ACP + 1,2-ditetradecanoyl-sn-glycerol 3-phosphate  (cytosol)
   Genes: Annotated_genome.CDS.669 and Annotated_genome.CDS.793
   MetaNetX MNXR120588

81. CDP-diacylglycerol synthetase (n-C14:0) (rxn08307_c0), EC 2.7.7.41
   CTP + 1,2-ditetradecanoyl-sn-glycerol 3-phosphate => PPi + H+ + CDP-1,2-ditetradecanoylglycerol  (cytosol)
   Genes: Annotated_genome.CDS.3233
   MetaNetX MNXR97155

82. CDP-diacylglycerol synthetase (n-C14:1) (rxn08308_c0), EC 2.7.7.41
   CTP + 1,2-ditetradec-7-enoyl-sn-glycerol 3-phosphate => PPi + H+ + CDP-1,2-ditetradec-7-enoylglycerol  (cytosol)
   Genes: Annotated_genome.CDS.3233
   MetaNetX MNXR97156

83. sn-Glycero-3-phosphocholine glycerophosphohydrolase (rxn00758_c0), EC 3.1.4.2, 3.1.4.46
   H2O + Glycerophosphocholine => H+ + Glycerol-3-phosphate + Choline  (cytosol)
   Genes: Annotated_genome.CDS.3276
   Rhea 16064, 16062; KEGG R01030; MetaNetX MNXR141159, MNXR100410

84. CDP-diacylglycerol synthetase (n-C12:0) (rxn08306_c0), EC 2.7.7.41
   CTP + 1,2-didodecanoyl-sn-glycerol 3-phosphate => PPi + H+ + CDP-1,2-didodecanoylglycerol  (cytosol)
   Genes: Annotated_genome.CDS.3233
   MetaNetX MNXR97154

85. CDP-diacylglycerol synthetase (n-C16:1) (rxn08310_c0), EC 2.7.7.41
   CTP + 1,2-dihexadec-9-enoyl-sn-glycerol 3-phosphate => PPi + H+ + CDP-1,2-dihexadec-9-enoylglycerol  (cytosol)
   Genes: Annotated_genome.CDS.3233
   MetaNetX MNXR97159

86. Lysophospholipase L2 (2-acylglycerophosphoglycerol, n-C14:1) (rxn08847_c0), EC 3.1.1.5
   H2O + 2-Acyl-sn-glycero-3-phosphoglycerol tetradec-7-enoyl => H+ + Glycerophosphoglycerol + tetradecenoate  (cytosol)
   Genes: Annotated_genome.CDS.1138
   MetaNetX MNXR135887

87. 1-octadec-7-enoyl-sn-glycerol 3-phosphate O-acyltransferase (n-C18:1) (rxn08089_c0), EC 2.3.1.51
   H+ + Octadecenoyl-ACP + 1-octadec-11-enoyl-sn-glycerol 3-phosphate => ACP + 1,2-dioctadec-11-enoyl-sn-glycerol 3-phosphate  (cytosol)
   Genes: Annotated_genome.CDS.669 and Annotated_genome.CDS.793
   MetaNetX MNXR135729

88. CDP-diacylglycerol synthetase (n-C18:1) (rxn08312_c0), EC 2.7.7.41
   CTP + 1,2-dioctadec-11-enoyl-sn-glycerol 3-phosphate => PPi + H+ + CDP-1,2-dioctadec-11-enoylglycerol  (cytosol)
   Genes: Annotated_genome.CDS.3233
   MetaNetX MNXR97161

89. Lysophospholipase L2 (2-acylglycerophosphoethanolamine, n-C14:1) (rxn08840_c0), EC 3.1.1.5
   H2O + 2-Acyl-sn-glycero-3-phosphoethanolamine tetradec-7-enoyl => H+ + Glycerophosphoethanolamine + tetradecenoate  (cytosol)
   Genes: Annotated_genome.CDS.1138
   MetaNetX MNXR142326

90. Lysophospholipase L1 (2-acylglycerophosphoethanolamine, n-C18:0) (periplasm) (rxn08808_c0), EC 3.1.1.5
   H2O + H+ + L-2-Lysophosphatidylethanolamine => Glycerophosphoethanolamine + ocdca  (cytosol)
   Genes: Annotated_genome.CDS.1138
   MetaNetX MNXR142315

91. Lysophospholipase L2 (2-acylglycerophosphotidate, n-C14:1) (rxn08819_c0), EC 3.1.1.5
   H2O + 2-tetradec-7-enoyl-sn-glycerol 3-phosphate => 2 H+ + Glycerol-3-phosphate + tetradecenoate  (cytosol)
   Genes: Annotated_genome.CDS.1138
   MetaNetX MNXR135863

92. aldose reductase (acetol) (rxn08122_c0)
   NADH + H+ + Acetol <=> NAD + (R)-1,2-Propanediol  (cytosol)
   Genes: Annotated_genome.CDS.582
   MetaNetX MNXR95790

Genes: Annotated_genome.CDS.1138, Annotated_genome.CDS.669, Annotated_genome.CDS.793, Annotated_genome.CDS.2772, Annotated_genome.CDS.2773, Annotated_genome.CDS.3789, Annotated_genome.CDS.3790, Annotated_genome.CDS.3233, Annotated_genome.CDS.3576, Annotated_genome.CDS.3276, Annotated_genome.CDS.3577, Annotated_genome.CDS.1548, Annotated_genome.CDS.51, Annotated_genome.CDS.4478, Annotated_genome.CDS.664, Annotated_genome.CDS.2001, Annotated_genome.CDS.1015, Annotated_genome.CDS.1664, Annotated_genome.CDS.582